adenosine nucleotides degradation II in an organism or community that the file does not name
Subsystem of C_beijerinckii_791 (DriesClose/Validation-PaRMMoSaHN), a genome-scale metabolic model of an organism or community that the file does not name. It holds 29 reactions and 8 genes.

reaction | equation | compartment | EC | gene rule | PMID
rxn00132_c0: Adenosine 5'-monophosphate phosphohydrolase | H2O + AMP -> Phosphate + Adenosine | cytosol | 3.1.3.5 | HFBJIN_05475 | -
rxn01137_c0: Adenosine aminohydrolase | H2O + H+ + Adenosine -> NH3 + Inosine | cytosol | 3.5.4.4 | HFBJIN_06340 | -
rxn01358_c0: inosine:phosphate alpha-D-ribosyltransferase | Phosphate + Inosine <-> Ribose 1-phosphate + HYXN | cytosol | 2.4.2.1 | HFBJIN_09265 or HFBJIN_16220 or HFBJIN_21045 | -
rxn01297_c0: hypoxanthine:NAD+ oxidoreductase | H2O + NAD + HYXN <-> H+ + NADH + XAN | cytosol | 1.17.1.4 | HFBJIN_10310 or HFBJIN_10320 or HFBJIN_10325 | -
rxn01985_c0: Deoxyinosine:orthophosphate ribosyltransferase | Phosphate + Deoxyinosine <-> HYXN + deoxyribose-1-phosphate | cytosol | 2.4.2.1 | HFBJIN_09265 or HFBJIN_16220 or HFBJIN_21045 | -
rxn01446_c0: Deoxyguanosine:orthophosphate ribosyltransferase | Phosphate + Deoxyguanosine <-> Guanine + deoxyribose-1-phosphate | cytosol | 2.4.2.1 | HFBJIN_09265 or HFBJIN_16220 or HFBJIN_21045 | -
rxn01548_c0: guanosine:phosphate alpha-D-ribosyltransferase | Phosphate + Guanosine <-> Ribose 1-phosphate + Guanine | cytosol | 2.4.2.1 | HFBJIN_09265 or HFBJIN_16220 or HFBJIN_21045 | -
rxn01138_c0: Adenosine:phosphate alpha-D-ribosyltransferase | Phosphate + Adenosine <-> Adenine + Ribose 1-phosphate | cytosol | 2.4.2.1 | HFBJIN_09265 or HFBJIN_16220 or HFBJIN_21045 | -
rxn01859_c0: Deoxyadenosine:orthophosphate ribosyltransferase | Phosphate + Deoxyadenosine <-> Adenine + deoxyribose-1-phosphate | cytosol | 2.4.2.1 | HFBJIN_09265 or HFBJIN_16220 or HFBJIN_21045 | -
rxn01799_c0: deoxyuridine:orthophosphate 2-deoxy-D-ribosyltransferase | Phosphate + Deoxyuridine <-> Uracil + deoxyribose-1-phosphate | cytosol | 2.4.2.1 | HFBJIN_09265 or HFBJIN_16220 or HFBJIN_21045 | -
rxn01684_c0: purine-nucleoside:phosphate ribosyltransferase | Phosphate + Nebularine <-> Ribose 1-phosphate + Purine | cytosol | 2.4.2.1 | HFBJIN_09265 or HFBJIN_16220 or HFBJIN_21045 | -
rxn00363_c0: Cytidine-5'-monophosphate phosphohydrolase | H2O + CMP -> Phosphate + Cytidine | cytosol | 3.1.3.5 | HFBJIN_05475 | -
rxn00708_c0: Uridine 5'-monophosphate phosphohydrolase | H2O + UMP -> Phosphate + Uridine | cytosol | 3.1.3.5 | HFBJIN_05475 | -
rxn00831_c0: Inosine 5'-monophosphate phosphohydrolase | H2O + IMP -> Phosphate + Inosine | cytosol | 3.1.3.5 | HFBJIN_05475 | -
rxn00913_c0: Guanosine 5'-monophosphate phosphohydrolase | H2O + GMP -> Phosphate + Guanosine | cytosol | 3.1.3.5 | HFBJIN_05475 | -
rxn01145_c0: Thymidylate 5'-phosphohydrolase | H2O + dTMP -> Phosphate + Thymidine | cytosol | 3.1.3.5 | HFBJIN_05475 | -
rxn01218_c0: 2'-Deoxycytidine 5'-monophosphate phosphohydrolase | H2O + dCMP -> Phosphate + Deoxycytidine | cytosol | 3.1.3.5 | HFBJIN_05475 | -
rxn01445_c0: 2'-Deoxyguanosine 5'-monophosphate phosphohydrolase | H2O + dGMP -> Phosphate + Deoxyguanosine | cytosol | 3.1.3.5 | HFBJIN_05475 | -
rxn01507_c0: 2'-Deoxyadenosine 5'-monophosphate phosphohydrolase | H2O + dAMP -> Phosphate + Deoxyadenosine | cytosol | 3.1.3.5 | HFBJIN_05475 | -
rxn01858_c0: Deoxyadenosine aminohydrolase | H2O + H+ + Deoxyadenosine -> NH3 + Deoxyinosine | cytosol | 3.5.4.4 | HFBJIN_06340 | -
rxn01521_c0: 2'-Deoxyuridine 5'-monophosphate phosphohydrolase | H2O + dUMP -> Phosphate + Deoxyuridine | cytosol | 3.1.3.5 | HFBJIN_05475 | -
rxn01670_c0: Nicotinamide ribonucleotide phosphohydrolase | H2O + Nicotinamide ribonucleotide -> Phosphate + N-Ribosylnicotinamide | cytosol | 3.1.3.5 | HFBJIN_05475 | -
rxn01646_c0: N-Ribosylnicotinamide:orthophosphate ribosyltransferase | Phosphate + N-Ribosylnicotinamide -> H+ + Ribose 1-phosphate + Nicotinamide | cytosol | 2.4.2.1 | HFBJIN_09265 or HFBJIN_16220 or HFBJIN_21045 | -
rxn01961_c0: Xanthosine 5'-phosphate phosphohydrolase | H2O + XMP -> Phosphate + Xanthosine | cytosol | 3.1.3.5 | HFBJIN_05475 | -
rxn01649_c0: Xanthosine:orthophosphate ribosyltransferase | Phosphate + Xanthosine -> Ribose 1-phosphate + XAN | cytosol | 2.4.2.1 | HFBJIN_09265 or HFBJIN_16220 or HFBJIN_21045 | -
rxn02400_c0: Nicotinate D-ribonucleotide phosphohydrolase | H2O + Nicotinate ribonucleotide -> Phosphate + Nicotinate D-ribonucleoside | cytosol | 3.1.3.5 | HFBJIN_05475 | -
rxn01647_c0: Nicotinate D-ribonucleoside:orthophosphate ribosyltransferase | Phosphate + Nicotinate D-ribonucleoside -> H+ + Ribose 1-phosphate + Niacin | cytosol | 2.4.2.1 | HFBJIN_09265 or HFBJIN_16220 or HFBJIN_21045 | -
rxn05050_c0: 5'-ribonucleotide phosphohydrolase | H2O + 5'-Ribonucleotide -> Phosphate + H+ + Ribonucleoside | cytosol | 3.1.3.5 | HFBJIN_05475 | -
rxn09010_c0: 5'-nucleotidase (dIMP) | H2O + dIMP -> Phosphate + Deoxyinosine | cytosol | 3.1.3.5 | HFBJIN_05475 | -

Genes: HFBJIN_05475, HFBJIN_06340, HFBJIN_09265, HFBJIN_16220, HFBJIN_21045, HFBJIN_10310, HFBJIN_10320, HFBJIN_10325